One subsystem of Pseudomonas_SEED_model (YongNie-PKU/GSMM-models), a genome-scale metabolic model of an organism or community that the file does not name: 4 reactions and 3 genes.
The model file names no subsystems; reactions are grouped by the subsystem or pathway that their identifiers have in BiGG, VMH, KEGG or MetaCyc, so a group may be only a fragment of its pathway.

- 2 Putrescine <=> NH3 + Homospermidine in the cytosol_0. Putrescine:putrescine 4-aminobutyltransferase (ammonia-forming) (EC 2.5.1.44), encoded by ENSB:m-27OHf9OWbWyW6.
- Ecgonine <=> Pseudoecgonine in the cytosol_0. rxn04561 (EC 5.1.-.-), encoded by ENSB:yBPEF99P5JLSQNC.
- O2 + N-Methylputrescine <=> 1-Methylpyrrolinium + NH3 + H2O2 in the cytosol_0. primary amine oxidase (EC 1.4.3.21), encoded by ENSB:UwK81Lkc1022qHr.
- H2O + O2 + Cadaverine <=> 5-Aminopentanal + NH3 + H2O2 in the cytosol_0. primary amine oxidase (EC 1.4.3.21), encoded by ENSB:UwK81Lkc1022qHr.

Subsystem: Tropane, piperidine and pyridine alkaloid biosynthesis